ethylene biosynthesis III (microbes) in an organism or community that the file does not name
Subsystem of C_beijerinckii_791 (DriesClose/Validation-PaRMMoSaHN), a genome-scale metabolic model of an organism or community that the file does not name. It holds 3 reactions and 4 genes.

1. Fe2+:NAD+ oxidoreductase, EC 1.16.1.7
   NADH + 2 fe3 -> H+ + NAD + 2 Fe2+  (cytosol)

2. Superoxide:superoxide oxidoreductase, EC 1.15.1.1
   2 H+ + 2 O2- -> H2O2 + O2  (cytosol)
   Genes: HFBJIN_08145 or HFBJIN_09585

3. L-methionine:2-oxo-acid aminotransferase, EC 2.6.1.88
   L-Methionine + 2-Oxo acid <-> H+ + 4-methylthio 2-oxobutyrate + L-Amino acid  (cytosol)
   Genes: HFBJIN_21080 or HFBJIN_22180